Streptomycin biosynthesis in Helicobacter pylori (strain PeCan4)
Subsystem of Path2Models BMID000000140440, a genome-scale metabolic model of Helicobacter pylori (strain PeCan4). It holds 2 reactions and 2 genes.
The model assigns no subsystems; reactions are grouped by the KEGG pathway of their KEGG reaction, so a group may be only a fragment of its pathway. Arrows are two-way because the pipeline did not curate directions.

- H(+) + beta-D-glucose 6-phosphate(2-) + ADP ⇌ ATP + D-glucopyranose in the intracellular. ATP:D-glucose 6-phosphotransferase (EC 2.7.1.1, 2.7.1.2), encoded by HPPC_05355.
- beta-D-glucose 6-phosphate(2-) ⇌ alpha-D-glucose 1-phosphate(2-) in the intracellular. alpha-D-Glucose 1-phosphate 1,6-phosphomutase (EC 5.4.2.2, 5.4.2.5), encoded by HPPC_06270.

Genes: HPPC_05355, HPPC_06270